One subsystem of Path2Models BMID000000141836, a genome-scale metabolic model of Bacillus subtilis (strain 168): 2 reactions and 1 gene.
The model assigns no subsystems; reactions are grouped by the KEGG pathway of their KEGG reaction, so a group may be only a fragment of its pathway. Arrows are two-way because the pipeline did not curate directions.

1. 1-hydroxymethylnaphthalene:NAD+ oxidoreductase, EC 1.1.1.1
   H(+) + NADH(2-) + 1-naphthaldehyde <=> (1-naphthyl)methanol + NAD(+)  (intracellular)
   Genes: adhB [BSU26970]

2. (2-naphthyl)methanol:NAD+ oxidoreductase, EC 1.1.1.1, 1.1.1.90
   H(+) + NADH(2-) + 2-naphthaldehyde <=> (2-naphthyl)methanol + NAD(+)  (intracellular)
   Genes: adhB [BSU26970]

Subsystem: Naphthalene degradation